A KEGG organism pathway
Organism: Legionella longbeachae (Prokaryotes > Bacteria > other Gammaproteobacteria > Legionella)
The steps and any description are KEGG's general ones. This genome's genes are matched to them by orthology.

[Reaction sequence 1]
(1) L-Glutamate => L-Glutamyl-tRNA(Glu). tRNA(Glu) + L-Glutamate + ATP <=> L-Glutamyl-tRNA(Glu) + Diphosphate + AMP (R05578, EC 6.1.1.17). Catalysed by glutamyl-tRNA synthetase: gltX (LLO_1236).
(2) L-Glutamyl-tRNA(Glu) => (S)-4-Amino-5-oxopentanoate. L-Glutamyl-tRNA(Glu) + NADPH + H+ <=> (S)-4-Amino-5-oxopentanoate + tRNA(Glu) + NADP+ (R04109, EC 1.2.1.70). Catalysed by glutamyl-tRNA reductase: hemA (LLO_0560).
(3) (S)-4-Amino-5-oxopentanoate => 5-Aminolevulinate. 5-Aminolevulinate <=> (S)-4-Amino-5-oxopentanoate (R02272, EC 5.4.3.8). Catalysed by glutamate-1-semialdehyde 2,1-aminomutase: hemL (LLO_1552).
(4) 5-Aminolevulinate => Porphobilinogen. 2 5-Aminolevulinate <=> Porphobilinogen + 2 H2O (R00036, EC 4.2.1.24). Catalysed by porphobilinogen synthase: hemB (LLO_1105).
(5) Porphobilinogen => Hydroxymethylbilane. 4 Porphobilinogen + H2O <=> Hydroxymethylbilane + 4 Ammonia (R00084, EC 2.5.1.61). Catalysed by hydroxymethylbilane synthase: hemC (LLO_0325).
(6) Hydroxymethylbilane => Uroporphyrinogen III. Hydroxymethylbilane <=> Uroporphyrinogen III + H2O (R03165, EC 4.2.1.75). Catalysed by uroporphyrinogen-III synthase: hemD (LLO_0324).
(7) Uroporphyrinogen III => Coproporphyrinogen III. Uroporphyrinogen III <=> Coproporphyrinogen III + 4 CO2 (R03197, EC 4.1.1.37). Catalysed by uroporphyrinogen decarboxylase: hemE (LLO_2510).
(8) Coproporphyrinogen III => Protoporphyrinogen IX. Coproporphyrinogen III + Oxygen <=> Protoporphyrinogen IX + 2 CO2 + 2 H2O (R03220, EC 1.3.3.3). Catalysed by coproporphyrinogen III oxidase: hemF (LLO_1316).
(9) Protoporphyrinogen IX => Protoporphyrin. Protoporphyrinogen IX + 3 Acceptor <=> Protoporphyrin + 3 Reduced acceptor (R12605, EC 1.3.99.-). Catalysed by protoporphyrinogen IX oxidase: LLO_1550.
(10) Protoporphyrin => Heme. Protoporphyrin + Fe2+ <=> Heme + 2 H+ (R00310, EC 4.98.1.1). Catalysed by protoporphyrin/coproporphyrin ferrochelatase: hemH (LLO_2798).

[Reaction sequence 2]
(1) Malonyl-[acyl-carrier protein] => Malonyl-[acp] methyl ester. S-Adenosyl-L-methionine + Malonyl-[acyl-carrier protein] <=> S-Adenosyl-L-homocysteine + Malonyl-[acp] methyl ester (R09543, EC 2.1.1.197). Catalysed by malonyl-CoA O-methyltransferase: bioC (LLO_0564).
(2) Malonyl-[acp] methyl ester => 3-Ketoglutaryl-[acp] methyl ester. Malonyl-[acp] methyl ester + Malonyl-[acyl-carrier protein] <=> 3-Ketoglutaryl-[acp] methyl ester + CO2 + Acyl-carrier protein (R10115, EC 2.3.1.179, 2.3.1.41). Catalysed by 3-oxoacyl-[acyl-carrier-protein] synthase I: LLO_0523; 3-oxoacyl-[acyl-carrier-protein] synthase II: fabF (LLO_0522), fabF (LLO_1485), fabF-2 (LLO_3313).
(3) 3-Ketoglutaryl-[acp] methyl ester => 3-Hydroxyglutaryl-[acp] methyl ester. 3-Ketoglutaryl-[acp] methyl ester + NADPH + H+ <=> 3-Hydroxyglutaryl-[acp] methyl ester + NADP+ (R10116, EC 1.1.1.100). Catalysed by 3-oxoacyl-[acyl-carrier protein] reductase: fabG (LLO_1483), fabG (LLO_2608).
(4) 3-Hydroxyglutaryl-[acp] methyl ester => Enoylglutaryl-[acp] methyl ester. 3-Hydroxyglutaryl-[acp] methyl ester <=> Enoylglutaryl-[acp] methyl ester + H2O (R10117, EC 4.2.1.59). Catalysed by 3-hydroxyacyl-[acyl-carrier-protein] dehydratase: fabZ (LLO_2685).
(5) Enoylglutaryl-[acp] methyl ester => Glutaryl-[acp] methyl ester. Enoylglutaryl-[acp] methyl ester + NADPH + H+ <=> Glutaryl-[acp] methyl ester + NADP+ (R10118, EC 1.3.1.10). Catalysed by enoyl-[acyl-carrier protein] reductase I: fabI (LLO_0314), fabI (LLO_1044).
(6) Glutaryl-[acp] methyl ester => 3-Ketopimeloyl-[acp] methyl ester. Glutaryl-[acp] methyl ester + Malonyl-[acyl-carrier protein] <=> 3-Ketopimeloyl-[acp] methyl ester + CO2 + Acyl-carrier protein (R10119, EC 2.3.1.179, 2.3.1.41). Catalysed by 3-oxoacyl-[acyl-carrier-protein] synthase I: LLO_0523; 3-oxoacyl-[acyl-carrier-protein] synthase II: fabF, fabF-2.
(7) 3-Ketopimeloyl-[acp] methyl ester => 3-Hydroxypimeloyl-[acp] methyl ester. 3-Ketopimeloyl-[acp] methyl ester + NADPH + H+ <=> 3-Hydroxypimeloyl-[acp] methyl ester + NADP+ (R10120, EC 1.1.1.100). Catalysed by 3-oxoacyl-[acyl-carrier protein] reductase: fabG.
(8) 3-Hydroxypimeloyl-[acp] methyl ester => Enoylpimeloyl-[acp] methyl ester. 3-Hydroxypimeloyl-[acp] methyl ester <=> Enoylpimeloyl-[acp] methyl ester + H2O (R10121, EC 4.2.1.59). Catalysed by 3-hydroxyacyl-[acyl-carrier-protein] dehydratase: fabZ.
(9) Enoylpimeloyl-[acp] methyl ester => Pimeloyl-[acyl-carrier protein] methyl ester. Enoylpimeloyl-[acp] methyl ester + NADPH + H+ <=> Pimeloyl-[acyl-carrier protein] methyl ester + NADP+ (R10122, EC 1.3.1.10). Catalysed by enoyl-[acyl-carrier protein] reductase I: fabI.
(10) Pimeloyl-[acyl-carrier protein] methyl ester => Pimeloyl-[acyl-carrier protein]. Pimeloyl-[acyl-carrier protein] methyl ester + H2O <=> Pimeloyl-[acyl-carrier protein] + Methanol (R09725, EC 3.1.1.85). Catalysed by pimeloyl-[acyl-carrier protein] methyl ester esterase: bioH (LLO_1730).

[Reaction sequence 3]
(1) UMP <=> UDP. ATP + UMP <=> ADP + UDP (R00158, EC 2.7.4.22). Catalysed by uridylate kinase: pyrH (LLO_1718).
(2) UDP <=> UTP. ATP + UDP <=> ADP + UTP (R00156, EC 2.7.4.6). Catalysed by nucleoside-diphosphate kinase: ndk (LLO_1528).
(3) UTP => CTP. ATP + UTP + Ammonia <=> ADP + Orthophosphate + CTP (R00571, EC 6.3.4.2). Catalysed by CTP synthase: pyrG (LLO_1039). Alternatively: ATP + UTP + L-Glutamine + H2O <=> ADP + Orthophosphate + CTP + L-Glutamate (R00573, EC 6.3.4.2). Catalysed by CTP synthase: pyrG.
(4) CTP <=> CDP. ATP + CDP <=> ADP + CTP (R00570, EC 2.7.4.6). Catalysed by nucleoside-diphosphate kinase: ndk.

[Reaction sequence 4]
(1) L-Aspartate => Iminoaspartate. L-Aspartate + Oxygen <=> Iminoaspartate + Hydrogen peroxide (R00481, EC 1.4.3.16). Catalysed by L-aspartate oxidase: nadB (LLO_2056).
(2) Iminoaspartate => Quinolinate. Quinolinate + 2 H2O + Orthophosphate <=> Iminoaspartate + Glycerone phosphate (R04292, EC 2.5.1.72). Catalysed by quinolinate synthase: nadA (LLO_2057).
(3) Quinolinate => Nicotinate D-ribonucleotide. Nicotinate D-ribonucleotide + Diphosphate + CO2 <=> Quinolinate + 5-Phospho-alpha-D-ribose 1-diphosphate (R03348, EC 2.4.2.19). Catalysed by nicotinate-nucleotide pyrophosphorylase (carboxylating): nadC (LLO_2052).
(4) Nicotinate D-ribonucleotide => Deamino-NAD+. ATP + Nicotinate D-ribonucleotide <=> Diphosphate + Deamino-NAD+ (R03005, EC 2.7.7.18). Catalysed by nicotinate-nucleotide adenylyltransferase: nadD (LLO_2338).
(5) Deamino-NAD+ => NAD+. ATP + Deamino-NAD+ + L-Glutamine + H2O <=> AMP + Diphosphate + NAD+ + L-Glutamate (R00257, EC 6.3.5.1). Catalysed by NAD+ synthase (glutamine-hydrolysing): nadE (LLO_0832).

[Reaction sequence 5]
(1) Pantothenate => D-4'-Phosphopantothenate. ATP + Pantothenate <=> ADP + D-4'-Phosphopantothenate (R03018, EC 2.7.1.33). Catalysed by type III pantothenate kinase: coaX (LLO_0853).
(2) D-4'-Phosphopantothenate => (R)-4'-Phosphopantothenoyl-L-cysteine. CTP + D-4'-Phosphopantothenate + L-Cysteine <=> CMP + Diphosphate + (R)-4'-Phosphopantothenoyl-L-cysteine (R04231, EC 6.3.2.5). Catalysed by phosphopantothenoylcysteine decarboxylase / phosphopantothenate---cysteine ligase: dfp (LLO_3063).
(3) (R)-4'-Phosphopantothenoyl-L-cysteine => Pantetheine 4'-phosphate. (R)-4'-Phosphopantothenoyl-L-cysteine <=> Pantetheine 4'-phosphate + CO2 (R03269, EC 4.1.1.36). Catalysed by phosphopantothenoylcysteine decarboxylase / phosphopantothenate---cysteine ligase: dfp.
(4) Pantetheine 4'-phosphate => Dephospho-CoA. ATP + Pantetheine 4'-phosphate <=> Diphosphate + Dephospho-CoA (R03035, EC 2.7.7.3). Catalysed by pantetheine-phosphate adenylyltransferase: coaD (LLO_0409).
(5) Dephospho-CoA => CoA. ATP + Dephospho-CoA <=> ADP + CoA (R00130, EC 2.7.1.24). Catalysed by dephospho-CoA kinase: coaE (LLO_1736).

[Reaction sequence 6]
(1) Pimeloyl-[acyl-carrier protein] => 8-Amino-7-oxononanoate. Pimeloyl-[acyl-carrier protein] + L-Alanine <=> 8-Amino-7-oxononanoate + Acyl-carrier protein + CO2 (R10124, EC 2.3.1.47). Catalysed by 8-amino-7-oxononanoate synthase: bioF (LLO_1731).
(2) New starting compound: Pimeloyl-CoA => 8-Amino-7-oxononanoate. Pimeloyl-CoA + L-Alanine <=> 8-Amino-7-oxononanoate + CoA + CO2 (R03210, EC 2.3.1.47). Catalysed by 8-amino-7-oxononanoate synthase: bioF.
(3) 8-Amino-7-oxononanoate => 7,8-Diaminononanoate. S-Adenosyl-L-methionine + 8-Amino-7-oxononanoate <=> S-Adenosyl-4-methylthio-2-oxobutanoate + 7,8-Diaminononanoate (R03231, EC 2.6.1.62). Catalysed by adenosylmethionine---8-amino-7-oxononanoate aminotransferase: bioA (LLO_1733).
(4) 7,8-Diaminononanoate => Dethiobiotin. ATP + 7,8-Diaminononanoate + CO2 <=> ADP + Orthophosphate + Dethiobiotin (R03182, EC 6.3.3.3). Catalysed by dethiobiotin synthetase: bioD (LLO_1729).
(5) Dethiobiotin => Biotin. Dethiobiotin + Sulfur donor + 2 S-Adenosyl-L-methionine + 2 e- + 2 H+ <=> Biotin + 2 L-Methionine + 2 5'-Deoxyadenosine (R01078, EC 2.8.1.6). Catalysed by biotin synthase: bioB (LLO_1732).

[Reaction sequence 7]
(1) IMP => N6-(1,2-Dicarboxyethyl)-AMP. GTP + IMP + L-Aspartate <=> GDP + Orthophosphate + N6-(1,2-Dicarboxyethyl)-AMP (R01135, EC 6.3.4.4). Catalysed by adenylosuccinate synthase: purA (LLO_2700).
(2) N6-(1,2-Dicarboxyethyl)-AMP => AMP. N6-(1,2-Dicarboxyethyl)-AMP <=> Fumarate + AMP (R01083, EC 4.3.2.2). Catalysed by adenylosuccinate lyase: purB (LLO_2055).
(3) AMP => ADP. ATP + AMP <=> 2 ADP (R00127, EC 2.7.4.3). Catalysed by adenylate kinase: adk (LLO_1497).
(4) ADP => ATP. ATP + NDP <=> ADP + Nucleoside triphosphate (R00331, EC 2.7.4.6). Catalysed by nucleoside-diphosphate kinase: ndk.

[Reaction sequence 8]
(1) Octanoyl-[acp] => [Lipoyl-carrier protein E2]-N6-octanoyl-L-lysine. Octanoyl-[acp] + Lipoyl-carrier protein E2 <=> [Lipoyl-carrier protein E2]-N6-octanoyl-L-lysine + Acyl-carrier protein (R12427, EC 2.3.1.181). Catalysed by lipoyl(octanoyl) transferase: lssX (LLO_1768).
(2) [Lipoyl-carrier protein E2]-N6-octanoyl-L-lysine => Enzyme N6-(dihydrolipoyl)lysine. [Lipoyl-carrier protein E2]-N6-octanoyl-L-lysine + [Fe-S] cluster scaffold protein carrying a [4Fe-4S]2+ cluster + 2 S-Adenosyl-L-methionine + 2 Reduced [2Fe-2S] ferredoxin + 8 H+ <=> Enzyme N6-(dihydrolipoyl)lysine + [Fe-S] cluster scaffold protein + 2 Hydrogen sulfide + 4 Fe2+ + 2 L-Methionine + 2 5'-Deoxyadenosine + 2 Oxidized [2Fe-2S] ferredoxin (R12423, EC 2.8.1.8). Catalysed by lipoyl synthase: lipA (LLO_2076).
(3) From the substrate of step 1: Octanoyl-[acp] => [Glycine cleavage system H]-N6-octanoyl-L-lysine. Octanoyl-[acp] + Glycine cleavage system H <=> [Glycine cleavage system H]-N6-octanoyl-L-lysine + Acyl-carrier protein (R12428, EC 2.3.1.181). Catalysed by lipoyl(octanoyl) transferase: lssX.
(4) [Glycine cleavage system H]-N6-octanoyl-L-lysine => Dihydrolipoylprotein. [Glycine cleavage system H]-N6-octanoyl-L-lysine + [Fe-S] cluster scaffold protein carrying a [4Fe-4S]2+ cluster + 2 S-Adenosyl-L-methionine + 2 Reduced [2Fe-2S] ferredoxin + 8 H+ <=> Dihydrolipoylprotein + [Fe-S] cluster scaffold protein + 2 Hydrogen sulfide + 4 Fe2+ + 2 L-Methionine + 2 5'-Deoxyadenosine + 2 Oxidized [2Fe-2S] ferredoxin (R12424, EC 2.8.1.8). Catalysed by lipoyl synthase: lipA.

[Reaction sequence 9]
(1) L-Glutamate => gamma-L-Glutamyl-L-cysteine. ATP + L-Glutamate + L-Cysteine <=> ADP + Orthophosphate + gamma-L-Glutamyl-L-cysteine (R00894, EC 6.3.2.2). Catalysed by glutamate---cysteine ligase: gshA (LLO_1050).
(2) gamma-L-Glutamyl-L-cysteine => Glutathione. ATP + gamma-L-Glutamyl-L-cysteine + Glycine <=> ADP + Orthophosphate + Glutathione (R00497, EC 6.3.2.3). Catalysed by glutathione synthase: gshB (LLO_1051).

[Reaction sequence 10 (genes listed for only part of it)]
(1) GTP => 2,5-Diamino-6-(5-phospho-D-ribosylamino)pyrimidin-4(3H)-one. GTP + 4 H2O <=> Formate + 2,5-Diamino-6-(5-phospho-D-ribosylamino)pyrimidin-4(3H)-one + 2 Orthophosphate (R00425, EC 3.5.4.25). Catalysed by 3,4-dihydroxy 2-butanone 4-phosphate synthase / GTP cyclohydrolase II: ribA (LLO_1038).
(2) 2,5-Diamino-6-(5-phospho-D-ribosylamino)pyrimidin-4(3H)-one => 5-Amino-6-(5'-phosphoribosylamino)uracil. 2,5-Diamino-6-(5-phospho-D-ribosylamino)pyrimidin-4(3H)-one + H2O <=> 5-Amino-6-(5'-phosphoribosylamino)uracil + Ammonia (R03459, EC 3.5.4.26). Catalysed by diaminohydroxyphosphoribosylaminopyrimidine deaminase / 5-amino-6-(5-phosphoribosylamino)uracil reductase: ribD (LLO_1037).
(3) 5-Amino-6-(5'-phosphoribosylamino)uracil => 5-Amino-6-(5'-phospho-D-ribitylamino)uracil. 5-Amino-6-(5'-phospho-D-ribitylamino)uracil + NADP+ <=> 5-Amino-6-(5'-phosphoribosylamino)uracil + NADPH + H+ (R03458, EC 1.1.1.193). Catalysed by diaminohydroxyphosphoribosylaminopyrimidine deaminase / 5-amino-6-(5-phosphoribosylamino)uracil reductase: ribD.
(4) 5-Amino-6-(5'-phospho-D-ribitylamino)uracil => 5-Amino-6-(1-D-ribitylamino)uracil. Reaction R07280. No gene is listed for this step.
(5) New starting compound: D-Ribulose 5-phosphate => L-3,4-Dihydroxybutan-2-one 4-phosphate. D-Ribulose 5-phosphate <=> L-3,4-Dihydroxybutan-2-one 4-phosphate + Formate (R07281, EC 4.1.99.12). Catalysed by 3,4-dihydroxy 2-butanone 4-phosphate synthase / GTP cyclohydrolase II: ribA.
(6) 5-Amino-6-(1-D-ribitylamino)uracil + L-3,4-Dihydroxybutan-2-one 4-phosphate => 6,7-Dimethyl-8-(D-ribityl)lumazine. 5-Amino-6-(1-D-ribitylamino)uracil + L-3,4-Dihydroxybutan-2-one 4-phosphate <=> 6,7-Dimethyl-8-(D-ribityl)lumazine + 2 H2O + Orthophosphate (R04457, EC 2.5.1.78). Catalysed by 6,7-dimethyl-8-ribityllumazine synthase: LLO_1262, LLO_1263.
(7) 6,7-Dimethyl-8-(D-ribityl)lumazine => Riboflavin. 2 6,7-Dimethyl-8-(D-ribityl)lumazine <=> Riboflavin + 5-Amino-6-(1-D-ribitylamino)uracil (R00066, EC 2.5.1.9). Catalysed by riboflavin synthase: ribE (LLO_0215).
(8) Riboflavin => FMN. ATP + Riboflavin <=> ADP + FMN (R00549, EC 2.7.1.26). Catalysed by riboflavin kinase / FMN adenylyltransferase: ribF (LLO_1960).
(9) FMN => FAD. ATP + FMN <=> Diphosphate + FAD (R00161, EC 2.7.7.2). Catalysed by riboflavin kinase / FMN adenylyltransferase: ribF.

[Reaction sequence 11 (genes listed for only part of it)]
(1) Chorismate <=> 4-Hydroxybenzoate. Reaction R01302. No gene is listed for this step.
(2) 4-Hydroxybenzoate + all-trans-Polyprenyl diphosphate => 4-Hydroxy-3-polyprenylbenzoate. all-trans-Polyprenyl diphosphate + 4-Hydroxybenzoate <=> 4-Hydroxy-3-polyprenylbenzoate + Diphosphate (R05000, EC 2.5.1.39). Catalysed by 4-hydroxybenzoate polyprenyltransferase: ubiA (LLO_1788).
(3) 4-Hydroxy-3-polyprenylbenzoate => 2-Polyprenylphenol. 2-Polyprenylphenol + CO2 <=> 4-Hydroxy-3-polyprenylbenzoate (R04985, EC 4.1.1.98). Catalysed by 4-hydroxy-3-polyprenylbenzoate decarboxylase: ubiD (LLO_0084); flavin prenyltransferase: ubiX (LLO_3128).
(4) 2-Polyprenylphenol => 2-Polyprenyl-6-hydroxyphenol. 2-Polyprenylphenol + NADPH + H+ + Oxygen <=> 2-Polyprenyl-6-hydroxyphenol + NADP+ + H2O (R08768, EC 1.14.13.240). Catalysed by 2-polyprenylphenol 6-hydroxylase: visC (LLO_3336).
(5) 2-Polyprenyl-6-hydroxyphenol => 2-Polyprenyl-6-methoxyphenol. 2-Polyprenyl-6-hydroxyphenol + S-Adenosyl-L-methionine <=> 2-Polyprenyl-6-methoxyphenol + S-Adenosyl-L-homocysteine (R08769, EC 2.1.1.222). Catalysed by 2-polyprenyl-6-hydroxyphenyl methylase / 3-demethylubiquinone-9 3-methyltransferase: ubiG (LLO_1704).
(6) 2-Polyprenyl-6-methoxyphenol => 2-Methoxy-6-all-trans-polyprenyl-1,4-benzoquinol. 2-Polyprenyl-6-methoxyphenol + Oxygen <=> 2-Methoxy-6-all-trans-polyprenyl-1,4-benzoquinol + H2O (R12658, EC 1.14.13.-). Catalysed by 2-octaprenyl-6-methoxyphenol hydroxylase: ubiH (LLO_3337).
(7) 2-Methoxy-6-all-trans-polyprenyl-1,4-benzoquinol => 5-Methoxy-2-methyl-3-(all-trans-polyprenyl)benzene-1,4-diol. S-Adenosyl-L-methionine + 2-Methoxy-6-all-trans-polyprenyl-1,4-benzoquinol <=> S-Adenosyl-L-homocysteine + 5-Methoxy-2-methyl-3-(all-trans-polyprenyl)benzene-1,4-diol (R09737, EC 2.1.1.201). Catalysed by demethylmenaquinone methyltransferase / 2-methoxy-6-polyprenyl-1,4-benzoquinol methylase: ubiE (LLO_0145).
(8) 5-Methoxy-2-methyl-3-(all-trans-polyprenyl)benzene-1,4-diol => 3-Demethylubiquinol. 5-Methoxy-2-methyl-3-(all-trans-polyprenyl)benzene-1,4-diol + Reduced acceptor + Oxygen <=> 3-Demethylubiquinol + Acceptor + H2O (R12067, EC 1.14.99.60). Catalysed by 3-demethoxyubiquinol 3-hydroxylase: LLO_0058.
(9) 3-Demethylubiquinol => Ubiquinol. S-Adenosyl-L-methionine + 3-Demethylubiquinol <=> S-Adenosyl-L-homocysteine + Ubiquinol (R12657, EC 2.1.1.64). Catalysed by 2-polyprenyl-6-hydroxyphenyl methylase / 3-demethylubiquinone-9 3-methyltransferase: ubiG.

[Reaction sequence 12 (genes listed for only part of it)]
(1) GTP => 2,5-Diamino-6-(5-phospho-D-ribosylamino)pyrimidin-4(3H)-one. Reaction R00425 (ribA), as in step 1 of reaction sequence 10.
(2) 2,5-Diamino-6-(5-phospho-D-ribosylamino)pyrimidin-4(3H)-one => Dihydroneopterin phosphate. Reaction R11072. No gene is listed for this step.
(3) Dihydroneopterin phosphate => 7,8-Dihydroneopterin. Reaction R04621. No gene is listed for this step.
(4) 7,8-Dihydroneopterin => 6-(Hydroxymethyl)-7,8-dihydropterin. 7,8-Dihydroneopterin <=> Glycolaldehyde + 6-(Hydroxymethyl)-7,8-dihydropterin (R03504, EC 4.1.2.25). Catalysed by 7,8-dihydroneopterin aldolase/epimerase/oxygenase: LLO_2512.
(5) 6-(Hydroxymethyl)-7,8-dihydropterin => 6-Hydroxymethyl-7,8-dihydropterin diphosphate. ATP + 6-(Hydroxymethyl)-7,8-dihydropterin <=> AMP + 6-Hydroxymethyl-7,8-dihydropterin diphosphate (R03503, EC 2.7.6.3). Catalysed by 2-amino-4-hydroxy-6-hydroxymethyldihydropteridine diphosphokinase: folK (LLO_1547).
(6) From the product of step 4: 6-(Hydroxymethyl)-7,8-dihydropterin => Dihydropteroate. 6-(Hydroxymethyl)-7,8-dihydropterin + 4-Aminobenzoate <=> Dihydropteroate + H2O (R03066, EC 2.5.1.15). Catalysed by dihydropteroate synthase: folP (LLO_0273).
(7) From the product of step 5: 6-Hydroxymethyl-7,8-dihydropterin diphosphate => Dihydropteroate. 6-Hydroxymethyl-7,8-dihydropterin diphosphate + 4-Aminobenzoate <=> Diphosphate + Dihydropteroate (R03067, EC 2.5.1.15). Catalysed by dihydropteroate synthase: folP.
(8) Dihydropteroate => Dihydrofolate. ATP + Dihydropteroate + L-Glutamate <=> ADP + Orthophosphate + Dihydrofolate (R02237, EC 6.3.2.12, 6.3.2.17). Catalysed by dihydrofolate synthase / folylpolyglutamate synthase: folC (LLO_2341).
(9) Dihydrofolate <=> Tetrahydrofolate. Tetrahydrofolate + NAD+ <=> Dihydrofolate + NADH + H+ (R00936, EC 1.5.1.3). Catalysed by dihydrofolate reductase: folA (LLO_0470). Alternatively: Tetrahydrofolate + NADP+ <=> Dihydrofolate + NADPH + H+ (R00939, EC 1.5.1.3). Catalysed by dihydrofolate reductase: folA.

[Reaction sequence 13]
(1) L-Glutamine => Carbamoyl phosphate. 2 ATP + L-Glutamine + HCO3- + H2O <=> 2 ADP + Orthophosphate + L-Glutamate + Carbamoyl phosphate (R00575, EC 6.3.5.5). Catalysed by carbamoyl-phosphate synthase large subunit: carB (LLO_3088); carbamoyl-phosphate synthase small subunit: carA (LLO_2503).
(2) Carbamoyl phosphate => N-Carbamoyl-L-aspartate. Carbamoyl phosphate + L-Aspartate <=> Orthophosphate + N-Carbamoyl-L-aspartate (R01397, EC 2.1.3.2). Catalysed by aspartate carbamoyltransferase catalytic subunit: pyrB (LLO_2738).
(3) N-Carbamoyl-L-aspartate => (S)-Dihydroorotate. (S)-Dihydroorotate + H2O <=> N-Carbamoyl-L-aspartate (R01993, EC 3.5.2.3). Catalysed by dihydroorotase: pyrC (LLO_0064).
(4) (S)-Dihydroorotate => Orotate. (S)-Dihydroorotate + Quinone <=> Orotate + Hydroquinone (R01868, EC 1.3.5.2). Catalysed by dihydroorotate dehydrogenase: pyrD (LLO_1081).
(5) Orotate + 5-Phospho-alpha-D-ribose 1-diphosphate => Orotidine 5'-phosphate. Orotidine 5'-phosphate + Diphosphate <=> Orotate + 5-Phospho-alpha-D-ribose 1-diphosphate (R01870, EC 2.4.2.10). Catalysed by orotate phosphoribosyltransferase: pyrE (LLO_1309).
(6) Orotidine 5'-phosphate => UMP. Orotidine 5'-phosphate <=> UMP + CO2 (R00965, EC 4.1.1.23). Catalysed by orotidine-5'-phosphate decarboxylase: pyrF (LLO_1794).

[Reaction sequence 14 (genes listed for only part of it)]
(1) D-Erythrose 4-phosphate <=> 4-Phospho-D-erythronate. Reaction R01825. No gene is listed for this step.
(2) 4-Phospho-D-erythronate <=> 2-Oxo-3-hydroxy-4-phosphobutanoate. 4-Phospho-D-erythronate + NAD+ <=> 2-Oxo-3-hydroxy-4-phosphobutanoate + NADH + H+ (R04210, EC 1.1.1.290). Catalysed by erythronate-4-phosphate dehydrogenase: pdxB (LLO_0860).
(3) 2-Oxo-3-hydroxy-4-phosphobutanoate <=> O-Phospho-4-hydroxy-L-threonine. O-Phospho-4-hydroxy-L-threonine + 2-Oxoglutarate <=> 2-Oxo-3-hydroxy-4-phosphobutanoate + L-Glutamate (R05085, EC 2.6.1.52). Catalysed by phosphoserine aminotransferase: serC (LLO_1801).
(4) O-Phospho-4-hydroxy-L-threonine => 2-Amino-3-oxo-4-phosphonooxybutyrate. O-Phospho-4-hydroxy-L-threonine + NAD+ <=> 2-Amino-3-oxo-4-phosphonooxybutyrate + NADH + H+ (R05681, EC 1.1.1.262). Catalysed by 4-hydroxythreonine-4-phosphate dehydrogenase: pdxA (LLO_0469).
(5) 2-Amino-3-oxo-4-phosphonooxybutyrate => 3-Amino-2-oxopropyl phosphate. 2-Amino-3-oxo-4-phosphonooxybutyrate <=> 3-Amino-2-oxopropyl phosphate + CO2 (R07406, EC 1.1.1.262). Catalysed by 4-hydroxythreonine-4-phosphate dehydrogenase: pdxA.
(6) 3-Amino-2-oxopropyl phosphate => Pyridoxine phosphate. 3-Amino-2-oxopropyl phosphate + 1-Deoxy-D-xylulose 5-phosphate <=> Pyridoxine phosphate + Orthophosphate + 2 H2O (R05838, EC 2.6.99.2). Catalysed by pyridoxine 5-phosphate synthase: pdxJ (LLO_1950).
(7) Pyridoxine phosphate => Pyridoxal phosphate. Pyridoxine phosphate + Oxygen <=> Hydrogen peroxide + Pyridoxal phosphate (R00278, EC 1.4.3.5). Catalysed by pyridoxamine 5'-phosphate oxidase: pdxH (LLO_0401), LLO_2674.

[Reaction sequence 15 (genes listed for only part of it)]
(1) Tetrahydrofolate => 5,10-Methylenetetrahydrofolate. 5,10-Methylenetetrahydrofolate + Glycine + H2O <=> Tetrahydrofolate + L-Serine (R00945, EC 2.1.2.1). Catalysed by glycine hydroxymethyltransferase: glyA (LLO_0824), LLO_1614.
(2) 5,10-Methylenetetrahydrofolate <=> 5,10-Methenyltetrahydrofolate. 5,10-Methylenetetrahydrofolate + NADP+ <=> 5,10-Methenyltetrahydrofolate + NADPH (R01220, EC 1.5.1.5). Catalysed by methylenetetrahydrofolate dehydrogenase (NADP+) / methenyltetrahydrofolate cyclohydrolase: FolD (LLO_1166).
(3) 5,10-Methenyltetrahydrofolate <=> 10-Formyltetrahydrofolate. 5,10-Methenyltetrahydrofolate + H2O <=> 10-Formyltetrahydrofolate + H+ (R01655, EC 3.5.4.9). Catalysed by methylenetetrahydrofolate dehydrogenase (NADP+) / methenyltetrahydrofolate cyclohydrolase: FolD.
(4) 10-Formyltetrahydrofolate => Tetrahydrofolate. Reaction R00943. No gene is listed for this step.

[Reaction sequence 16 (genes listed for only part of it)]
(1) L-Valine <=> 3-Methyl-2-oxobutanoic acid. Reaction R01214. No gene is listed for this step.
(2) 3-Methyl-2-oxobutanoic acid => 2-Dehydropantoate. 5,10-Methylenetetrahydrofolate + 3-Methyl-2-oxobutanoic acid + H2O <=> Tetrahydrofolate + 2-Dehydropantoate (R01226, EC 2.1.2.11). Catalysed by 3-methyl-2-oxobutanoate hydroxymethyltransferase: panB (LLO_0386).
(3) 2-Dehydropantoate => (R)-Pantoate. Reaction R02472. No gene is listed for this step.
(4) New starting compound: L-Aspartate => beta-Alanine. L-Aspartate <=> beta-Alanine + CO2 (R00489, EC 4.1.1.11). Catalysed by aspartate 1-decarboxylase: panD (LLO_0125); tyrosine decarboxylase / aspartate 1-decarboxylase: LLO_2358.
(5) (R)-Pantoate + beta-Alanine => Pantothenate. ATP + (R)-Pantoate + beta-Alanine <=> AMP + Diphosphate + Pantothenate (R02473, EC 6.3.2.1). Catalysed by pantoate--beta-alanine ligase: panC (LLO_0385).

[Further reactions]
  Uroporphyrinogen III => Precorrin 2. 2 S-Adenosyl-L-methionine + Uroporphyrinogen III <=> 2 S-Adenosyl-L-homocysteine + Precorrin 2 (R03194, EC 2.1.1.107). Catalysed by uroporphyrin-III C-methyltransferase: hemX (LLO_0323).
  1,4-Dihydroxy-2-naphthoyl-CoA => 1,4-Dihydroxy-2-naphthoate. 1,4-Dihydroxy-2-naphthoyl-CoA + H2O <=> 1,4-Dihydroxy-2-naphthoate + CoA (R07262, EC 3.1.2.28). Catalysed by 1,4-dihydroxy-2-naphthoyl-CoA hydrolase: ydiI (LLO_1027).
  1-Deoxy-D-xylulose 5-phosphate + Iminoglycine + Thiocarboxy-[sulfur-carrier protein] => 2-[(2R,5Z)-2-Carboxy-4-methylthiazol-5(2H)-ylidene]ethyl phosphate. 1-Deoxy-D-xylulose 5-phosphate + Iminoglycine + Thiocarboxy-[sulfur-carrier protein] <=> 2-[(2R,5Z)-2-Carboxy-4-methylthiazol-5(2H)-ylidene]ethyl phosphate + Sulfur-carrier protein + 2 H2O (R10247, EC 2.8.1.10). Catalysed by thiazole synthase: thiG (LLO_0923).
  4-Amino-2-methyl-5-(phosphooxymethyl)pyrimidine => 4-Amino-5-hydroxymethyl-2-methylpyrimidine diphosphate. ATP + 4-Amino-2-methyl-5-(phosphooxymethyl)pyrimidine <=> ADP + 4-Amino-5-hydroxymethyl-2-methylpyrimidine diphosphate (R04509, EC 2.7.4.7). Catalysed by hydroxymethylpyrimidine/phosphomethylpyrimidine kinase: thiD (LLO_2038); hydroxymethylpyrimidine kinase / phosphomethylpyrimidine kinase / thiamine-phosphate diphosphorylase: thiDE (LLO_0924).
  4-Amino-5-hydroxymethyl-2-methylpyrimidine diphosphate + 2-(2-Carboxy-4-methylthiazol-5-yl)ethyl phosphate => Thiamin monophosphate. 4-Amino-5-hydroxymethyl-2-methylpyrimidine diphosphate + 2-(2-Carboxy-4-methylthiazol-5-yl)ethyl phosphate <=> Thiamin monophosphate + Diphosphate + CO2 (R10712, EC 2.5.1.3). Catalysed by hydroxymethylpyrimidine kinase / phosphomethylpyrimidine kinase / thiamine-phosphate diphosphorylase: thiDE.
  Thiamin monophosphate => Thiamin diphosphate. ATP + Thiamin monophosphate <=> ADP + Thiamin diphosphate (R00617, EC 2.7.4.16). Catalysed by thiamine-monophosphate kinase: thiL (LLO_0827).
  Demethylmenaquinol => Menaquinol. Demethylmenaquinol + S-Adenosyl-L-methionine <=> Menaquinol + S-Adenosyl-L-homocysteine (R09736, EC 2.1.1.163). Catalysed by demethylmenaquinone methyltransferase / 2-methoxy-6-polyprenyl-1,4-benzoquinol methylase: ubiE.
  Coproporphyrin III => Fe-coproporphyrin III. Fe-coproporphyrin III + 2 H+ <=> Coproporphyrin III + Fe2+ (R11329, EC 4.99.1.9). Catalysed by protoporphyrin/coproporphyrin ferrochelatase: hemH.
  L-Kynurenine => 3-Hydroxy-L-kynurenine. L-Kynurenine + Oxygen + NADPH + H+ <=> 3-Hydroxy-L-kynurenine + NADP+ + H2O (R01960, EC 1.14.13.9). Catalysed by kynurenine 3-monooxygenase: LLO_1994, LLO_3034.
  Glycine => Iminoglycine. Glycine + Oxygen <=> Iminoglycine + Hydrogen peroxide (R07463, EC 1.4.3.19). Catalysed by glycine oxidase: thiO (LLO_0921).
  D-Glucose 1-phosphate => UDP-glucose. UTP + D-Glucose 1-phosphate <=> Diphosphate + UDP-glucose (R00289, EC 2.7.7.9). Catalysed by UTP--glucose-1-phosphate uridylyltransferase: galU (LLO_0885), galU (LLO_3171).
  UDP-glucose => UDP-glucuronate. UDP-glucose + H2O + 2 NAD+ <=> UDP-glucuronate + 2 NADH + 2 H+ (R00286, EC 1.1.1.22). Catalysed by UDPglucose 6-dehydrogenase: ugd (LLO_3155).
  Thiamine => Thiamin diphosphate. ATP + Thiamine <=> AMP + Thiamin diphosphate (R00619, EC 2.7.6.2). Catalysed by thiamine pyrophosphokinase: LLO_3112.
  Pyridoxal phosphate => 4-Amino-2-methyl-5-(phosphooxymethyl)pyrimidine. Pyridoxal phosphate + L-Histidine <=> 4-Amino-2-methyl-5-(phosphooxymethyl)pyrimidine (R10686). Catalysed by pyrimidine precursor biosynthesis enzyme: thi (LLO_0920).
  L-Tyrosine => Tyramine. L-Tyrosine <=> Tyramine + CO2 (R00736, EC 4.1.1.25). Catalysed by tyrosine decarboxylase / aspartate 1-decarboxylase: LLO_2358.
  3-Aminopropanal => beta-Alanine. 3-Aminopropanal + NAD+ + H2O <=> beta-Alanine + NADH + H+ (R00904, EC 1.2.1.3). Catalysed by aldehyde dehydrogenase (NAD+): ywdH (LLO_2488).
  8-Amino-7-(carboxyamino)nonanoate => Dethiobiotin. 8-Amino-7-(carboxyamino)nonanoate + ATP <=> Dethiobiotin + ADP + Orthophosphate (R12934, EC 6.3.3.3). Catalysed by dethiobiotin synthetase: bioD.
  Chorismate => 4-Amino-4-deoxychorismate. Chorismate + L-Glutamine <=> 4-Amino-4-deoxychorismate + L-Glutamate (R01716, EC 2.6.1.85). Catalysed by para-aminobenzoate synthetase component I: pabB (LLO_1520).
  4-Amino-4-deoxychorismate => 4-Aminobenzoate. 4-Amino-4-deoxychorismate <=> 4-Aminobenzoate + Pyruvate (R05553, EC 4.1.3.38). Catalysed by 4-amino-4-deoxychorismate lyase: LLO_2731.
  Phylloquinone => Phylloquinol. Phylloquinone + NADH + H+ <=> Phylloquinol + NAD+ (R03816, EC 1.6.5.2). Catalysed by NAD(P)H dehydrogenase (quinone): wrbA (LLO_2566).
  Heme => Heme O. Heme + H2O + trans,trans-Farnesyl diphosphate <=> Heme O + Diphosphate (R07411, EC 2.5.1.141). Catalysed by heme o synthase: LLO_2813.
  Heme O => Heme A. Heme O + H2O + 2 Acceptor <=> Heme A + 2 Reduced acceptor (R07412, EC 1.17.99.9). Catalysed by heme a synthase: LLO_2814.
  GTP => 7,8-Dihydroneopterin 3'-triphosphate. GTP + H2O <=> 7,8-Dihydroneopterin 3'-triphosphate + Formate (R00424, EC 3.5.4.16). Catalysed by GTP cyclohydrolase IA: folE (LLO_0298).
  7,8-Dihydroneopterin 3'-triphosphate => 6-Pyruvoyltetrahydropterin. 7,8-Dihydroneopterin 3'-triphosphate <=> 6-Pyruvoyltetrahydropterin + Triphosphate (R04286, EC 4.2.3.12). Catalysed by 6-pyruvoyltetrahydropterin/6-carboxytetrahydropterin synthase: LLO_0174.
  4-Methyl-5-(2-phosphooxyethyl)thiazole + 4-Amino-5-hydroxymethyl-2-methylpyrimidine diphosphate => Thiamin monophosphate. 4-Amino-5-hydroxymethyl-2-methylpyrimidine diphosphate + 4-Methyl-5-(2-phosphooxyethyl)thiazole <=> Diphosphate + Thiamin monophosphate (R03223, EC 2.5.1.3). Catalysed by hydroxymethylpyrimidine kinase / phosphomethylpyrimidine kinase / thiamine-phosphate diphosphorylase: thiDE.
  Menaquinone => Menaquinol. Menaquinone + H+ + NADH <=> Menaquinol + NAD+ (R02964, EC 1.6.5.2). Catalysed by NAD(P)H dehydrogenase (quinone): wrbA.
  NAD+ => NADP+. ATP + NAD+ <=> ADP + NADP+ (R00104, EC 2.7.1.23). Catalysed by NAD+ kinase: LLO_0250.
  Dihydrofolate <=> Folate. Dihydrofolate + NAD+ <=> Folate + NADH + H+ (R02235, EC 1.5.1.3). Catalysed by dihydrofolate reductase: folA.
  Folate => Tetrahydrofolate. Tetrahydrofolate + 2 NAD+ <=> Folate + 2 NADH + 2 H+ (R00937, EC 1.5.1.3). Catalysed by dihydrofolate reductase: folA.
  Tetrahydrofolate <=> THF-L-glutamate. ATP + Tetrahydrofolate + L-Glutamate <=> ADP + Orthophosphate + THF-L-glutamate (R00942, EC 6.3.2.17). Catalysed by dihydrofolate synthase / folylpolyglutamate synthase: folC.
  Folate => Tetrahydrofolate. Tetrahydrofolate + 2 NADP+ <=> Folate + 2 NADPH + 2 H+ (R00940, EC 1.5.1.3). Catalysed by dihydrofolate reductase: folA.
  Dihydrofolate <=> Folate. Dihydrofolate + NADP+ <=> Folate + NADPH + H+ (R02236, EC 1.5.1.3). Catalysed by dihydrofolate reductase: folA.
  UDP-glucuronate <=> UDP-D-galacturonate (R01385, EC 5.1.3.6). Catalysed by UDP-glucuronate 4-epimerase: capI (LLO_3180).
  4-Amino-5-hydroxymethyl-2-methylpyrimidine => 4-Amino-2-methyl-5-(phosphooxymethyl)pyrimidine. ATP + 4-Amino-5-hydroxymethyl-2-methylpyrimidine <=> ADP + 4-Amino-2-methyl-5-(phosphooxymethyl)pyrimidine (R03471, EC 2.7.1.49). Catalysed by hydroxymethylpyrimidine/phosphomethylpyrimidine kinase: thiD; hydroxymethylpyrimidine kinase / phosphomethylpyrimidine kinase / thiamine-phosphate diphosphorylase: thiDE.
  5-(2-Hydroxyethyl)-4-methylthiazole => 4-Methyl-5-(2-phosphooxyethyl)thiazole. ATP + 5-(2-Hydroxyethyl)-4-methylthiazole <=> ADP + 4-Methyl-5-(2-phosphooxyethyl)thiazole (R04448, EC 2.7.1.50). Catalysed by hydroxyethylthiazole kinase: LLO_1024.
  Enzyme N6-(dihydrolipoyl)lysine <=> Enzyme N6-(lipoyl)lysine. Enzyme N6-(dihydrolipoyl)lysine + NAD+ <=> Enzyme N6-(lipoyl)lysine + NADH + H+ (R07618, EC 1.8.1.4). Catalysed by dihydrolipoyl dehydrogenase: lpd (LLO_1759).
  L-Methionine => S-Adenosyl-L-methionine. Orthophosphate + Diphosphate + S-Adenosyl-L-methionine <=> ATP + L-Methionine + H2O (R00177, EC 2.5.1.6). Catalysed by S-adenosylmethionine synthetase: metK (LLO_2502).
  Nicotinamide => Nicotinate. Nicotinamide + H2O <=> Nicotinate + Ammonia (R01268, EC 3.5.1.19). Catalysed by nicotinamidase/pyrazinamidase: pncA (LLO_0781).
  Nicotinate => Nicotinate D-ribonucleotide. Nicotinate D-ribonucleotide + Diphosphate + ADP + Orthophosphate <=> Nicotinate + 5-Phospho-alpha-D-ribose 1-diphosphate + ATP + H2O + H+ (R01724, EC 6.3.4.21). Catalysed by nicotinate phosphoribosyltransferase: pncB (LLO_0782).
  Biopterin => Tetrahydrobiopterin. Tetrahydrobiopterin + 2 NADP+ <=> Biopterin + 2 NADPH + 2 H+ (R01812, EC 1.5.1.33). Catalysed by pteridine reductase: phaB (LLO_0172).
  3-(4-Hydroxyphenyl)pyruvate => Homogentisate. 3-(4-Hydroxyphenyl)pyruvate + Oxygen <=> Homogentisate + CO2 (R02521, EC 1.13.11.27). Catalysed by 4-hydroxyphenylpyruvate dioxygenase: lly (LLO_0602).
  L-Cysteine => [Enzyme]-S-sulfanylcysteine. [Enzyme]-cysteine + L-Cysteine <=> [Enzyme]-S-sulfanylcysteine + L-Alanine (R07460, EC 2.8.1.7). Catalysed by cysteine desulfurase: IscS (LLO_2308).
  Biopterin => 7,8-Dihydrobiopterin. 7,8-Dihydrobiopterin + NADP+ <=> Biopterin + NADPH + H+ (R12644, EC 1.5.1.33). Catalysed by pteridine reductase: phaB.
  7,8-Dihydrobiopterin => Tetrahydrobiopterin. Tetrahydrobiopterin + NADP+ <=> 7,8-Dihydrobiopterin + NADPH + H+ (R11765, EC 1.5.1.3, 1.5.1.33). Catalysed by dihydrofolate reductase: folA; pteridine reductase: phaB.
  THF-polyglutamate <=> THF-polyglutamate. ATP + THF-polyglutamate(n) + L-Glutamate <=> ADP + Orthophosphate + THF-polyglutamate(n+1) (R04241, EC 6.3.2.17). Catalysed by dihydrofolate synthase / folylpolyglutamate synthase: folC.

The pathway described above: Biosynthesis of cofactors - Legionella longbeachae
KEGG pathway llo01240
Class: Pathway map

[Modules complete in this genome]
  Adenine ribonucleotide biosynthesis, IMP => ADP,ATP (M00049)
  Pyrimidine ribonucleotide biosynthesis, UMP => UDP/UTP,CDP/CTP (M00052)
  NAD biosynthesis, aspartate => quinolinate => NAD (M00115)
  Glutathione biosynthesis, glutamate => glutathione (M00118)
  Coenzyme A biosynthesis, pantothenate => CoA (M00120)
  Heme biosynthesis, plants and bacteria, glutamate => heme (M00121)
  Biotin biosynthesis, pimeloyl-ACP/CoA => biotin (M00123)
  Pimeloyl-ACP biosynthesis, BioC-BioH pathway, malonyl-ACP => pimeloyl-ACP (M00572)
  Lipoic acid biosynthesis, plants and bacteria, octanoyl-ACP => dihydrolipoyl-E2/H (M00881)
